Anaplerotic Reactions in an organism or community that the file does not name
Subsystem of model (Unsaif/metabolic_modelling_advancements), a genome-scale metabolic model of an organism or community that the file does not name. It holds 6 reactions and 8 genes.
The model file names no subsystems; reactions are grouped by the subsystem or pathway that their identifiers have in BiGG, VMH, KEGG or MetaCyc, so a group may be only a fragment of its pathway.

reaction | equation | compartment | EC | gene rule | PMID
ICL: Isocitrate lyase | Isocitrate → Glyoxylate + Succinate | cytosol | 4.1.3.1 | YP_177728.1 or (NP_216431.1 and NP_216432.1) | -
MALS: Malate synthase | Acetyl-CoA + Glyoxylate + H2O → CoA + H+ + L-Malate | cytosol | 2.3.3.9 | NP_216353.1 | -
ME1: Malic enzyme (NAD) | L-Malate + NAD+ → CO2 + NADH + Pyruvate | cytosol | 1.1.1.39 | NP_216848.2 | -
PPA: Inorganic diphosphatase | H2O + Diphosphate → H+ + 2 Phosphate | cytosol | 3.6.1.1 | NP_215542.1 or NP_218145.1 | -
PPA2: Inorganic triphosphatase | H2O + Inorganic triphosphate → H+ + Phosphate + Diphosphate | cytosol | 3.6.1.25 | NP_215542.1 | -
PPCK: Phosphoenolpyruvate carboxykinase | ATP + Oxaloacetate → ADP + CO2 + Phosphoenolpyruvate | cytosol | 4.1.1.49 | NP_214725.1 | -

Genes: YP_177728.1, NP_216431.1, NP_216432.1, NP_216353.1, NP_216848.2, NP_215542.1, NP_218145.1, NP_214725.1